Fatty acid biosynthesis in Proteus mirabilis HI4320
Subsystem of Proteus_mirabilis_HI4320_SEED_model (emmamglass/reconstructor), a genome-scale metabolic model of Proteus mirabilis HI4320. It holds 22 reactions and 9 genes.
The model file names no subsystems; reactions are grouped by the subsystem or pathway that their identifiers have in BiGG, VMH, KEGG or MetaCyc, so a group may be only a fragment of its pathway.

1. Dodecanoyl acyl carrier protein malonyl CoA C acyltransferasedecarboxylating oxoacyl and enoyl reducing, EC 1.3.1.9, 2.3.1.86
   NADH + 2 H+ + (2E)-Dodecenoyl-[acp] => NAD + Dodecanoyl-ACP  (cytosol_0)
   Genes: fig|529507.6.peg.1332

2. dodecanoyl acyl carrier protein malonyl acyl carrier protein C acyltransferase decarboxylating, EC 2.3.1.179, 2.3.1.180, 2.3.1.41
   Dodecanoyl-ACP + Malonyl-acyl-carrierprotein- => CO2 + 3-oxotetradecanoyl-acp + ACP  (cytosol_0)
   Genes: (fig|529507.6.peg.836 and (fig|529507.6.peg.2839 or fig|529507.6.peg.840)) or fig|529507.6.peg.1744

3. Acyl carrier protein acetyltransferase
   CoA + H+ + hexadecanoyl-acp <=> Palmitoyl-CoA + ACP  (cytosol_0)
   Genes: fig|529507.6.peg.837

4. Malonyl CoA acyl carrier protein S malonyltransferase, EC 2.3.1.39, 2.3.1.85, 2.3.1.86
   H+ + Malonyl-CoA + ACP <=> CoA + Malonyl-acyl-carrierprotein-  (cytosol_0)
   Genes: fig|529507.6.peg.837

5. butyryl acyl carrier protein malonyl acyl carrier protein C acyltransferase decarboxylating, EC 2.3.1.179, 2.3.1.180, 2.3.1.41
   Butyryl-ACP + Malonyl-acyl-carrierprotein- => CO2 + 3-Oxohexanoyl-[acp] + ACP  (cytosol_0)
   Genes: ((fig|529507.6.peg.840 or fig|529507.6.peg.2839) and fig|529507.6.peg.836) or fig|529507.6.peg.1744

6. fatty-acyl-ACP hydrolase, EC 3.1.2.-, 3.1.2.14
   H2O + Octanoyl-ACP <=> H+ + octanoate + ACP  (cytosol_0)
   Genes: fig|529507.6.peg.438

7. acetyl-CoA:[acyl-carrier-protein] S-acetyltransferase, EC 2.3.1.179, 2.3.1.180, 2.3.1.38
   Acetyl-CoA + ACP <=> CoA + Acetyl-ACP  (cytosol_0)
   Genes: (fig|529507.6.peg.2839 or fig|529507.6.peg.840) and fig|529507.6.peg.836

8. Acyl acyl carrier protein malonyl acyl carrier protein C acyltransferase decarboxylating, EC 2.3.1.179, 2.3.1.180, 2.3.1.41
   Malonyl-acyl-carrierprotein- + Acetyl-ACP => CO2 + Acetoacetyl-ACP + ACP  (cytosol_0)
   Genes: (fig|529507.6.peg.836 and (fig|529507.6.peg.2839 or fig|529507.6.peg.840)) or fig|529507.6.peg.1744

9. fatty-acyl-ACP hydrolase, EC 3.1.2.-, 3.1.2.14
   H2O + Decanoyl-ACP <=> H+ + Decanoate + ACP  (cytosol_0)
   Genes: fig|529507.6.peg.438

10. hexanoyl acyl carrier protein malonyl acyl carrier protein C acyltransferase decarboxylating, EC 2.3.1.179, 2.3.1.180, 2.3.1.41
   H+ + Hexanoyl-ACP + Malonyl-acyl-carrierprotein- => CO2 + 3-oxooctanoyl-acp + ACP  (cytosol_0)
   Genes: (fig|529507.6.peg.836 and (fig|529507.6.peg.2839 or fig|529507.6.peg.840)) or fig|529507.6.peg.1744

11. Decanoyl acyl carrier protein malonyl acyl carrier protein C acyltransferase decarboxylating, EC 2.3.1.179, 2.3.1.180, 2.3.1.41
   Decanoyl-ACP + Malonyl-acyl-carrierprotein- => CO2 + 3-oxododecanoyl-acp + ACP  (cytosol_0)
   Genes: (fig|529507.6.peg.836 and (fig|529507.6.peg.840 or fig|529507.6.peg.2839)) or fig|529507.6.peg.1744

12. Tetradecanoyl acyl carrier protein malonyl acyl carrier protein C acyltransferase decarboxylating, EC 2.3.1.179, 2.3.1.180, 2.3.1.41
   Myristoyl-ACP + Malonyl-acyl-carrierprotein- => CO2 + 3-oxohexadecanoyl-acp + ACP  (cytosol_0)
   Genes: ((fig|529507.6.peg.2839 or fig|529507.6.peg.840) and fig|529507.6.peg.836) or fig|529507.6.peg.1744

13. Octanoyl acyl carrier protein malonyl acyl carrier protein C acyltransferase decarboxylating, EC 2.3.1.179, 2.3.1.180, 2.3.1.41
   Octanoyl-ACP + Malonyl-acyl-carrierprotein- => CO2 + 3-oxodecanoyl-acp + ACP  (cytosol_0)
   Genes: (fig|529507.6.peg.836 and (fig|529507.6.peg.2839 or fig|529507.6.peg.840)) or fig|529507.6.peg.1744

14. Decanoyl acyl carrier protein malonyl CoA C acyltransferasedecarboxylating oxoacyl and enoyl reducing, EC 1.3.1.9, 2.3.1.86
   NADH + 2 H+ + (2E)-Decenoyl-[acp] => NAD + Decanoyl-ACP  (cytosol_0)
   Genes: fig|529507.6.peg.1332

15. Butyryl acyl carrier protein malonyl CoA C acyltransferasedecarboxylating oxoacyl and enoyl reducing, EC 1.3.1.9, 2.3.1.86
   NADH + 2 H+ + But-2-enoyl-[acyl-carrier protein] => NAD + Butyryl-ACP  (cytosol_0)
   Genes: fig|529507.6.peg.1332

16. rxn07579, EC 1.3.1.-, 1.3.1.9
   NADH + H+ + (2E)-Octadecenoyl-[acp] <=> NAD + Stearoyl-[acyl-carrier protein]  (cytosol_0)
   Genes: fig|529507.6.peg.1332

17. Octanoyl acyl carrier protein malonyl CoA C acyltransferasedecarboxylating oxoacyl and enoyl reducing, EC 1.3.1.9, 2.3.1.86
   NADH + H+ + (2E)-Octenoyl-[acp] => NAD + Octanoyl-ACP  (cytosol_0)
   Genes: fig|529507.6.peg.1332

18. Palmitate:CoA ligase (AMP-forming), EC 6.2.1.3
   ATP + CoA + Palmitate => PPi + AMP + H+ + Palmitoyl-CoA  (cytosol_0)
   Genes: fig|529507.6.peg.2031 or fig|529507.6.peg.1120

19. Hexadecanoyl acyl carrier protein malonyl CoA C acyltransferasedecarboxylating oxoacyl and enoyl reducing, EC 1.3.1.9, 2.3.1.86
   NADH + H+ + (2E)-Hexadecenoyl-[acp] => NAD + hexadecanoyl-acp  (cytosol_0)
   Genes: fig|529507.6.peg.1332

20. Tetradecanoyl acyl carrier protein malonyl CoA C acyltransferasedecarboxylating oxoacyl and enoyl reducing, EC 1.3.1.9, 2.3.1.86
   NAD + Myristoyl-ACP <=> NADH + 2 H+ + (2E)-Tetradecenoyl-[acp]  (cytosol_0)
   Genes: fig|529507.6.peg.1332

21. (3R)-3-Hydroxypalmitoyl-[acyl-carrier-protein] hydro-lyase, EC 2.3.1.85, 2.3.1.86, 4.2.1.59
   (2E)-Tetradecenoyl-[acp] + H2O => HMA  (cytosol_0)
   Genes: unknown gene

22. Hexanoyl acyl carrier protein malonyl CoA C acyltransferasedecarboxylating oxoacyl and enoyl reducing, EC 1.3.1.9, 2.3.1.86
   NADH + H+ + (2E)-Hexenoyl-[acp] => NAD + Hexanoyl-ACP  (cytosol_0)
   Genes: fig|529507.6.peg.1332

Genes: fig|529507.6.peg.840, fig|529507.6.peg.2839, fig|529507.6.peg.836, fig|529507.6.peg.1744, fig|529507.6.peg.1332, fig|529507.6.peg.837, fig|529507.6.peg.438, fig|529507.6.peg.2031, fig|529507.6.peg.1120